# Nitrogen cycle - Yersinia massiliensis
KEGG pathway yma01310
Organism: Yersinia massiliensis (Prokaryotes > Bacteria > Enterobacteria > Yersinia)
Derived from the reference map by orthology, which does not show that the pathway is active here.
Class: Pathway map

## Dissimilatory nitrate reduction, nitrate => ammonia (module M00530, complete in this genome)
(1) Nitrate => Nitrite. Nitrite + Acceptor + H2O <=> Nitrate + Reduced acceptor (R00798, EC 1.7.99.-). Catalysed by nitrate reductase / nitrite oxidoreductase, alpha subunit: DA391_06845; nitrate reductase / nitrite oxidoreductase, beta subunit: narH (DA391_06840); nitrate reductase gamma subunit: narI (DA391_06830); nitrate reductase (cytochrome): DA391_06210; nitrate reductase (cytochrome), electron transfer subunit: napB (DA391_06215). Alternatively: Nitrate + Hydroquinone <=> Nitrite + Quinone + H2O (R09497, EC 1.7.5.1). Catalysed by nitrate reductase / nitrite oxidoreductase, alpha subunit: DA391_06845; nitrate reductase / nitrite oxidoreductase, beta subunit: narH; nitrate reductase gamma subunit: narI. Alternatively: 2 Ferrocytochrome + Nitrate <=> 2 Ferricytochrome + Nitrite + H2O (R03071, EC 1.9.6.1). Catalysed by nitrate reductase (cytochrome): DA391_06210.
(2) Nitrite => Ammonia. Ammonia + 3 NAD+ + 2 H2O <=> Nitrite + 3 NADH + 3 H+ (R00787, EC 1.7.1.15). Catalysed by nitrite reductase (NADH) large subunit: DA391_00965; nitrite reductase (NADH) small subunit: nirD (DA391_00960). Alternatively: Ammonia + 2 H2O + 6 Ferricytochrome c <=> Nitrite + 6 Ferrocytochrome c + 6 H+ (R05712, EC 1.7.2.2). Catalysed by nitrite reductase (cytochrome c-552): nrfA (DA391_13760).

## Modules complete in this genome
- Dissimilatory nitrate reduction, nitrate => ammonia (M00530)
